A_muciniphila_BAA835 (cumbof/muODE): thiazole component of thiamine diphosphate biosynthesis I
Organism: an organism or community that the file does not name
5 reactions and 5 genes.

1. 1-Deoxy-D-xylulose-5-phosphate pyruvate-lyase (carboxylating), EC 2.2.1.7
   H+ + Pyruvate + Glyceraldehyde3-phosphate => CO2 + 1-deoxy-D-xylulose5-phosphate  (cytosol)
   Genes: NC_010655_1_317

2. thiazole synthase, EC 2.8.1.10
   1-deoxy-D-xylulose5-phosphate + C-terminal Gly-NH-CH(2)-C(O)SH residue + Iminoglycine => 2 H2O + (2R,5Z)-4-methyl-5-[2-(phosphonatooxy)ethylidene]-2,5-dihydro-1,3-thiazole-2-carboxylate + C-terminal Gly-Gly residue  (cytosol)
   Genes: NC_010655_1_721

3. 2-iminoacetate synthase, EC 4.1.99.19
   NADPH + S-Adenosyl-L-methionine + L-Tyrosine => H+ + NADP + L-Methionine + 5'-Deoxyadenosine + Iminoglycine + p-Cresol  (cytosol)
   Genes: NC_010655_1_1120

4. RXN-9787, EC 2.8.1.7
   L-Cysteine + a [ThiI sulfur-carrier protein]-L-cysteine => L-Alanine + a ThiI persulfide  (cytosol)
   Genes: NC_010655_1_194 or NC_010655_1_473

5. RXN-9788, EC 2.8.1.7
   2 Reducedferredoxin + a ThiI persulfide + Adenylated-ThiS-Proteins => AMP + 2 Oxidizedferredoxin + a [ThiI sulfur-carrier protein]-L-cysteine + C-terminal Gly-NH-CH(2)-C(O)SH residue  (cytosol)
   Genes: NC_010655_1_194 or NC_010655_1_473